genome-scale metabolic model for Pseudomonas aeruginosa PAO1 (medeirosfilho1/Integration-paeruginosa): Biotin metabolism
Organism: Pseudomonas aeruginosa PAO1
7 reactions and 7 genes.

1. 6-Carboxyhexanoyl-CoA:L-alanine C-carboxyhexanoyltransferase, EC 2.3.1.47
   CoA + CO2 + 8-Amino-7-oxononanoate <-> L-Alanine + H+ + Pimeloyl-CoA  (cytosol)
   Genes: bioF [PA0501]
   Note: PROTEIN_ASSOCIATION: BioF
PROTEIN_CLASS: 2.3.1.47
SOURCE: iMO1056|Opt208964
DGR: 2.16
DGR_ERROR: 1.19
KEGG: R03210
METACYC: 7KAPSYN-RXN.c
BIGG: AOXS|AOXSir|AOXSr|U86
IMO1056: AOXS
KEGG_PATHWAY: Biotin metabolism
METACYC_PATHWAY: 7-Keto-8-aminopelargonate-Biosynthesis|BIOTIN-SYN|Biosynthesis|Cofactor-Biosynthesis|PWY-5005|PWY-6578|Vitamin-Biosynthesis
MODELSEED_PATHWAY: Scenario:Biotin biosynthesis/Pimelate to PimeloylCoA;Scenario:Biotin biosynthesis/PimeloylCoA to Biotin
REFERENCES: null

2. S-Adenosyl-L-methionine:8-amino-7-oxononanoate aminotransferase, EC 2.6.1.62
   S-Adenosyl-L-methionine + 8-Amino-7-oxononanoate <-> 7-8-Diaminononanoate + S-Adenosyl-4-methylthio-2-oxobutanoate  (cytosol)
   Genes: bioA [PA0420]
   Note: PROTEIN_ASSOCIATION: BioA
PROTEIN_CLASS: 2.6.1.62
SOURCE: iMO1056|Opt208964
DGR: 2.46
DGR_ERROR: 0.18
KEGG: R03231
METACYC: DAPASYN-RXN.c
BIGG: AMAOT|AMAOTr|BIO3
IMO1056: AMAOT
KEGG_PATHWAY: Biotin metabolism
METACYC_PATHWAY: BIOTIN-BIOSYNTHESIS-PWY|BIOTIN-SYN|Biosynthesis|Cofactor-Biosynthesis|PWY-5005|PWY0-1507|Vitamin-Biosynthesis
MODELSEED_PATHWAY: Scenario:Biotin biosynthesis/Pimelate to PimeloylCoA;Scenario:Biotin biosynthesis/PimeloylCoA to Biotin
REFERENCES: null

3. 7,8-Diaminononanoate:carbon-dioxide cyclo-ligase, EC 6.3.3.3
   ATP + CO2 + 7-8-Diaminononanoate <-> ADP + Phosphate + 3 H+ + Dethiobiotin  (cytosol)
   Genes: bioD [PA0504]
   Note: PROTEIN_ASSOCIATION: BioD
PROTEIN_CLASS: 6.3.3.3
SOURCE: iMO1056|Opt208964
DGR: -24.62
DGR_ERROR: 1.63
KEGG: R03182
METACYC: DETHIOBIOTIN-SYN-RXN.c
BIGG: BIO4|DBTS|DBTSr
IMO1056: DBTSr
KEGG_PATHWAY: Biotin metabolism
METACYC_PATHWAY: BIOTIN-BIOSYNTHESIS-PWY|BIOTIN-SYN|Biosynthesis|Cofactor-Biosynthesis|PWY-5005|PWY0-1507|Vitamin-Biosynthesis
MODELSEED_PATHWAY: Scenario:Biotin biosynthesis/Pimelate to PimeloylCoA;Scenario:Biotin biosynthesis/PimeloylCoA to Biotin
REFERENCES: null

4. Dethiobiotin:sulfur sulfurtransferase
   2 S + Dethiobiotin <-> BIOT + H2S  (cytosol)
   Genes: bioB [PA0500]
   Note: PROTEIN_ASSOCIATION: BioB
PROTEIN_CLASS: 2.8.1.6
SOURCE: iMO1056
DGR: 3.42
DGR_ERROR: 1.82
KEGG: null
METACYC: null
BIGG: BTS|BTS3r
IMO1056: BTSr
KEGG_PATHWAY: null
METACYC_PATHWAY: null
MODELSEED_PATHWAY: null
REFERENCES: null

5. Biotin:CoA ligase (AMP-forming), EC 6.2.1.11, 6.3.4.10, 6.3.4.11
   ATP + H+ + BIOT -> PPi + Biotinyl-5-AMP  (cytosol)
   Genes: birA [PA4280]
   Note: PROTEIN_ASSOCIATION: BirA
PROTEIN_CLASS: 6.3.4.15
SOURCE: iMO1056|Opt208964
DGR: -11.13
DGR_ERROR: 0.69
KEGG: R01074
METACYC: null
BIGG: BACCL|BTNL1
IMO1056: BTNL1
KEGG_PATHWAY: Biotin metabolism
METACYC_PATHWAY: null
MODELSEED_PATHWAY: Scenario:Biotin biosynthesis/Pimelate to PimeloylCoA;Scenario:Biotin biosynthesis/PimeloylCoA to Biotin
REFERENCES: null

6. Biotin synthase, EC 2.8.1.6
   S-Adenosyl-L-methionine + S + Dethiobiotin -> L-Methionine + H+ + BIOT + 5'-Deoxyadenosine  (cytosol)
   Genes: bioB [PA0500]
   Note: PROTEIN_ASSOCIATION: BioB
PROTEIN_CLASS: 2.8.1.6
SOURCE: Opt208964
DGR: -14.98
DGR_ERROR: 2.84
KEGG: null
METACYC: null
BIGG: BTS4
IMO1056: null
KEGG_PATHWAY: null
METACYC_PATHWAY: null
MODELSEED_PATHWAY: null
REFERENCES: null

7. cob(I)alamin adenosyltransferase, EC 2.5.1.17
   ATP + Cbl -> Calomide + Triphosphate  (cytosol)
   Genes: (cobO [PA1272]) or (PA4399)
   Note: PROTEIN_ASSOCIATION: CobO or PA4399
PROTEIN_CLASS: 2.5.1.17
SOURCE: Opt208964
DGR: null
DGR_ERROR: null
KEGG: R01492
METACYC: COBALADENOSYLTRANS-RXN.c
BIGG: CBLAT
IMO1056: null
KEGG_PATHWAY: Porphyrin and chlorophyll metabolism
METACYC_PATHWAY: Adenosylcobalamin-Biosynthesis|Biosynthesis|Cobalamin-Biosynthesis|Cofactor-Biosynthesis|PWY-6268|Vitamin-Biosynthesis
MODELSEED_PATHWAY: null
REFERENCES: null

Genes: birA, bioB, bioD, bioF, bioA, cobO, PA4399